One subsystem of Path2Models BMID000000140994, a genome-scale metabolic model of Streptococcus oralis (strain Uo5): 3 reactions and 2 genes.
The model assigns no subsystems; reactions are grouped by the KEGG pathway of their KEGG reaction, so a group may be only a fragment of its pathway. Arrows are two-way because the pipeline did not curate directions.

1. Androsterone:NADP+ oxidoreductase, EC 1.1.1.209, 1.1.1.213, 1.1.1.50
   H(+) + 5alpha-androstane-3,17-dione + NADPH <=> NADP(+) + androsterone  (intracellular)
   Genes: MetaCyc_GH8G_1342_MONOMER
   KEGG R02477

2. Testosterone:NADP+ 17-oxidoreductase, EC 1.1.1.239, 1.1.1.51, 1.1.1.62, 1.1.1.63, 1.1.1.64
   H(+) + androstenedione + NADPH <=> testosterone + NADP(+)  (intracellular)
   Genes: MetaCyc_GH8G_1792_MONOMER
   KEGG R01838

3. Pregnenolone:NAD+ 3-oxidoreductase, EC 1.1.1.145, 1.1.1.51, 5.3.3.1
   H(+) + NADH(2-) + progesterone <=> pregnenolone + NAD(+)  (intracellular)
   Genes: MetaCyc_GH8G_1792_MONOMER
   KEGG R02216

Subsystem: Steroid hormone biosynthesis